One subsystem of AGORA2 Escherichia coli KTE76, a genome-scale metabolic model of Escherichia coli KTE76, version 2.01: 22 reactions and 47 genes.

1. 2-Hydroxy-3-oxoadipate glyoxylate-lyase (carboxylating)
   2-Hydroxy-3-oxoadipate + CO2 <=> 2-Oxoglutarate + glyoxylate + H+  (cytosol)
   Genes: WP_001551389.1 or A1UO_RS12960

2. glyoxalate carboligase, EC 4.1.1.47
   2 glyoxylate + H+ => 2-Hydroxy-3-oxopropanoate + CO2  (cytosol)
   Genes: A1UO_RS22195 or WP_001305518.1
   MetaNetX MNXR2736

3. hydroxypyruvate isomerase, EC 5.3.1.22
   3-hydroxypyruvate <=> 2-Hydroxy-3-oxopropanoate  (cytosol)
   Genes: A1UO_RS22190 or A1UO_RS10880 or WP_000943563.1
   MetaNetX MNXR3014

4. tartronate semialdehyde reductase irreversible
   2-Hydroxy-3-oxopropanoate + H+ + NADH => D-glycerate + NAD+  (cytosol)
   Genes: (WP_001303675.1 or A1UO_RS22185 or A1UO_RS08230 or WP_000765839.1) or (WP_000765839.1 or A1UO_RS08230 or WP_001303675.1 or A1UO_RS22185)

5. Glycerate Kinase, EC 2.7.1.165, 2.7.1.31
   ATP + D-glycerate => D-Glycerate 2-phosphate + ADP + H+  (cytosol)
   Genes: A1UO_RS12280 or A1UO_RS16285 or WP_001551163.1
   KEGG R08572; MetaNetX MNXR100329

6. tartronate semialdehyde reductase, NADP, EC 1.1.1.60
   2-Hydroxy-3-oxopropanoate + H+ + NADPH <=> D-glycerate + NADP+  (cytosol)
   Genes: (A1UO_RS22185 or WP_001303675.1 or A1UO_RS08230 or WP_000765839.1) or (WP_001303675.1 or A1UO_RS22185 or WP_000765839.1 or A1UO_RS08230)
   MetaNetX MNXR6034

7. Glyoxylate Oxidase
   glyoxylate + H2O + NAD+ => 2 H+ + NADH + oxalate(2-)  (cytosol)
   Genes: WP_001075665.1 or WP_000997839.1 or WP_000115969.1 or WP_001551836.1 or WP_000153502.1
   MetaNetX MNXR100304

8. Glyoxylate synthase, reversible, EC 2.3.3.9
   CoA + H+ + L-malate <=> Acetyl-CoA + glyoxylate + H2O  (cytosol)
   Genes: 1182683.3.3303_45.peg or 1182683.3.4444_44.peg
   MetaNetX MNXR3388

9. Formate Dehydrogenase, EC 1.2.1.2
   Formate + NAD+ => CO2 + NADH  (cytosol)
   Genes: A1UO_RS16950 or (A1UO_RS16965 or A1UO_RS16960) or A1UO_RS16955 or A1UO_RS16830 or (A1UO_RS04350 or A1UO_RS04355) or A1UO_RS04365 or A1UO_RS04360 or A1UO_RS04345
   Rhea 15988; KEGG R00519; MetaNetX MNXR99475

10. Formamide hydro-lyase
   Formamide <=> hydrogen cyanide + H2O  (cytosol)
   Genes: WP_001199390.1

11. Glycolaldehyde Dehydrogenase, EC 1.2.1.21
   glycolaldehyde + H2O + NAD+ => glycolate + 2 H+ + NADH  (cytosol)
   Genes: A1UO_RS17255
   Rhea 20004; KEGG R01333; MetaNetX MNXR100060

12. Glycolate oxidase, EC 1.1.3.15
   glycolate + O2 => glyoxylate + Hydrogen peroxide  (cytosol)
   Genes: WP_000026117.1 or (unknown gene and A1UO_RS09125)
   Rhea 25314; KEGG R00475; MetaNetX MNXR100338

13. Glycolate oxidase, EC 1.1.3.15
   glycolate + Ubiquinone-8 => glyoxylate + Ubiquinol-8  (cytosol)
   Genes: A1UO_RS09135 and A1UO_RS09125 and A1UO_RS09130
   MetaNetX MNXR55600

14. Glycolate oxidase, EC 1.1.3.15
   glycolate + Menaquinone 8 => glyoxylate + Menaquinol 8  (cytosol)
   Genes: A1UO_RS09135 and A1UO_RS09125 and A1UO_RS09130
   MetaNetX MNXR69173

15. Glycolate oxidase, EC 1.1.3.15
   2-Demethylmenaquinone 8 + glycolate => 2-Demethylmenaquinol 8 + glyoxylate  (cytosol)
   Genes: A1UO_RS09130 and A1UO_RS09135 and A1UO_RS09125
   MetaNetX MNXR69174

16. Glycoaldehyde:CO2 ligase, EC 4.1.1.40
   CO2 + glycolaldehyde => H+ + 3-hydroxypyruvate  (cytosol)
   Genes: WP_000843778.1 or A1UO_RS16795
   MetaNetX MNXR3013

17. lacaldehyde reductase (S-propane-1,2-diol forming), EC 1.1.1.77
   H+ + (S)-lactaldehyde + NADH <=> (S)-propane-1,2-diol + NAD+  (cytosol)
   Genes: (A1UO_RS10545 or WP_000013588.1) or (WP_000013588.1 or A1UO_RS10545)
   Rhea 15936; KEGG R02258; MetaNetX MNXR95714

18. Phosphoglycolate Phosphatase, EC 3.1.3.18
   2-phosphonatoglycolate(3-) + H2O => glycolate + phosphate  (cytosol)
   Genes: WP_001551752.1 or A1UO_RS07090
   MetaNetX MNXR4193

19. (R,R)-tartrate carboxy-lyase (D-glycerate-forming), irreversible
   H+ + L-tartrate => CO2 + D-glycerate  (cytosol)
   Genes: A1UO_RS15480 and A1UO_RS15480

20. L(+)-tartrate dehydratase, EC 4.2.1.32
   L-tartrate => H2O + Oxaloacetate  (cytosol)
   Genes: A1UO_RS08710 or A1UO_RS08715
   MetaNetX MNXR8544

21. tartrate dehydrogenase, EC 1.1.1.93
   NAD+ + L-tartrate <=> H+ + NADH + Oxaloglycolate  (cytosol)
   Genes: (A1UO_RS15480 and A1UO_RS15480) or (A1UO_RS15480 or WP_000978487.1)
   MetaNetX MNXR93883

22. meso-Tartaric acid:NAD+ oxidoreductase, EC 1.1.1.93
   NAD+ + meso-Tartrate <=> H+ + NADH + Oxaloglycolate  (cytosol)
   Genes: (A1UO_RS15480 and A1UO_RS15480) or (A1UO_RS15480 or WP_000978487.1)
   MetaNetX MNXR7120

Subsystem: Glyoxylate and dicarboxylate metabolism